# Biosynthesis of unsaturated fatty acids - Achromobacter xylosoxidans NH44784-1996
KEGG pathway axo01040
Organism: Achromobacter xylosoxidans NH44784-1996 (Prokaryotes > Bacteria > Betaproteobacteria > Achromobacter)
Genes are placed on KEGG's reference pathway by orthology. The organism may not use every step.
Class: Metabolism > Lipid metabolism

Reactions:
- Palmitoyl-CoA => Hexadecanoic acid. Palmitoyl-CoA + H2O <=> CoA + Hexadecanoic acid (R01274, EC 3.1.2.2, 3.1.2.-). Catalysed by acyl-CoA thioesterase I: NH44784_044871; acyl-CoA thioesterase: NH44784_013211.
- Stearoyl-CoA => Oleoyl-CoA. Stearoyl-CoA + 2 Ferrocytochrome b5 + Oxygen + 2 H+ <=> Oleoyl-CoA + 2 Ferricytochrome b5 + 2 H2O (R02222, EC 1.14.19.1). Catalysed by stearoyl-CoA desaturase (Delta-9 desaturase): NH44784_030791, NH44784_055841.
- Palmitoyl-CoA => Palmitoleoyl-CoA. Palmitoyl-CoA + 2 Ferrocytochrome b5 + Oxygen + 2 H+ <=> Palmitoleoyl-CoA + 2 Ferricytochrome b5 + 2 H2O (R12173, EC 1.14.19.1). Catalysed by stearoyl-CoA desaturase (Delta-9 desaturase): NH44784_030791, NH44784_055841.
